Mergem of new_model translated to metanetx (mergem v1.1.0) (natJimenez/eukaryo_methods): Chloroalkane and chloroalkene degradation
Organism: an organism or community that the file does not name
7 reactions and 24 genes.
The model file names no subsystems; reactions are grouped by the subsystem or pathway that their identifiers have in BiGG, VMH, KEGG or MetaCyc, so a group may be only a fragment of its pathway.

1. Chloroacetaldehyde:Nad+ Oxidoreductase (MNXR109457)
   2-Chloroethanal + H2O + Nad ⇌ Chloroacetic Acid + Nadh + 2 H+  (cytosol)
   Genes: cyc:PCC7424_3759 or hoe:IMCC20628_01534 or rbar:AWN76_009860 or pob:LPB03_09885 or aum:AURMO_01136 or mpro:BJP34_10025 or cyt:cce_3229 or lpav:PLANPX_2207 or cyj:Cyan7822_5005

2. Cis-1,3-Dichloropropene Chlorohydrolase (MNXR109519)
   Cis-1,3-Dichloropropene + H2O ⇌ H+ + Cl- + Cis-3-Chloro-2-Propene-1-Ol  (cytosol)
   Genes: mshg:MSG_04148 or hhg:XM38_048300

3. Cis-3-Chloro-2-Propene-1-Ol:Nad+ Oxidoreductase (MNXR109410)
   Cis-3-Chloro-2-Propene-1-Ol + Nad ⇌ Cis-3-Chloroallyl Aldehyde + Nadh + H+  (cytosol)
   Genes: add:HUW48_05535 or chro:CXB49_00600 or ret:RHE_CH00460 or kko:Kkor_2048 or aswu:HUW51_13725 or rpe:RPE_2019 or mii:BTJ40_18850 or bpe:BP0777 or alr:DS731_20130 or tvo:TVG1348694 or mict:FIU95_17590 or bal:BACI_c34570

4. R05238 (MNXR109414)
   H2O + Cis-3-Chloroallyl Aldehyde → Cis-3-Chloroacrylic Acid + 3 H+  (cytosol)
   Genes: cyc:PCC7424_3759 or hoe:IMCC20628_01534 or rbar:AWN76_009860 or pob:LPB03_09885 or aum:AURMO_01136 or mpro:BJP34_10025 or cyt:cce_3229 or lpav:PLANPX_2207 or cyj:Cyan7822_5005

5. 1,2-Dichloroethane Halidohydrolase (MNXR109455)
   Dutch Liquid + H2O ⇌ 2-Chloroethanol + H+ + Cl-  (cytosol)
   Genes: mshg:MSG_04148 or hhg:XM38_048300

6. Trans-1,3-Dichloropropene Chlorohydrolase (MNXR109518)
   Trans-1,3-Dichloropropene + H2O ⇌ Trans-3-Chloro-2-Propene-1-Ol + H+ + Cl-  (cytosol)
   Genes: mshg:MSG_04148 or hhg:XM38_048300

7. Ethylene Oxide Hydrolase (MNXR109878)
   1,2-Ethanediol → Ethylene Oxide + H2O  (cytosol)
   Genes: tbh:Tbon_07320